Organism: Saccharomyces cerevisiae S288C
Source: YMDB

Proteins:
Probable 1-acyl-sn-glycerol-3-phosphate acyltransferase (SLC1, YDL052C, P33333); Glycerol-3-phosphate O-acyltransferase 1 (GPT1, YBL011W, P32784); Glycerol-3-phosphate O-acyltransferase 2 (GPT2, YKR067W, P36148); Lysophospholipid acyltransferase (ALE1, YOR175C, Q08548); CDP-diacylglycerol--glycerol-3-phosphate 3-phosphatidyltransferase (PGS1, YCL004W, P25578); Phosphatidate cytidylyltransferase (CDS1, YBR029C, P38221); Cardiolipin synthase (CRD1, YDL142C, Q07560); Lipase 5 (TGL5, YOR081C, Q12043); Lipase 4 (TGL4, YKR089C, P36165); Phosphatidylglycerophosphatase GEP4, mitochondrial (GEP4, YHR100C, P38812); Taz1p (N1NWI7); Cld1p (N1P9W4); Mitochondrial distribution and morphology protein 35 (MDM35, YKL053C-A, O60200); Mitochondrial distribution and morphology protein 10 (MDM10, YAL010C, P18409); Maintenance of mitochondrial morphology protein 1 (MMM1, YLL006W, P41800); Mitochondrial distribution and morphology protein 34 (MDM34, YGL219C, P53083); Phosphatidate cytidylyltransferase, mitochondrial (TAM41, YGR046W, P53230); Protein UPS1, mitochondrial (UPS1, YLR193C, Q05776); Lysophosphatidic acid:oleoyl-CoA acyltransferase 1 (LOA1, YPR139C, Q06508); Mitochondrial distribution and morphology protein 12 (MDM12, YOL009C, Q92328)

Metabolites:
Coenzyme A; Glycerol 3-phosphate; Pyrophosphate; LPA(16:0/0:0); Cytidine triphosphate; Palmityl-CoA; Dihydroxyacetone phosphate; Cytidine monophosphate; NADPH; NADP; hexadec-2-enoyl-CoA; palmitoyl-CoA; hydron; water; phosphate; PA(16:0/16:1(9Z)); CL(10:0/18:1(9Z)/18:1(9Z)/24:0); 1-MLCL(0:0/10:0/18:1(9Z)/18:1(9Z)); 2-MLCL(10:0/18:1(9Z)/18:1(9Z)/0:0); CDP-DG(10:0/18:1(9Z)); CDP-DG(18:1(9Z)/24:0); PA(10:0/18:1(9Z)); PGP(16:0/16:0); PG(16:0/16:0); Glycerone phosphate

Reactions of these enzymes among the pathway's metabolites:
1. PA(10:0/18:1(9Z)) + Hydrogen Ion + Cytidine triphosphate => Pyrophosphate + CDP-DG(10:0/18:1(9Z)); enzyme: Phosphatidate cytidylyltransferase (CDS1), Phosphatidate cytidylyltransferase, mitochondrial (TAM41)
2. CDP-DG(10:0/18:1(9Z)) + Glycerol 3-phosphate => PGP(16:0/16:0) + Hydrogen Ion + Cytidine monophosphate; enzyme: CDP-diacylglycerol--glycerol-3-phosphate 3-phosphatidyltransferase (PGS1)
3. PGP(16:0/16:0) + water => phosphate + PG(16:0/16:0); enzyme: Phosphatidylglycerophosphatase GEP4, mitochondrial (GEP4)
4. PG(16:0/16:0) + CDP-DG(18:1(9Z)/24:0) => Cytidine monophosphate + Hydrogen Ion + CL(10:0/18:1(9Z)/18:1(9Z)/24:0); enzyme: Cardiolipin synthase (CRD1)
5. CL(10:0/18:1(9Z)/18:1(9Z)/24:0) => 1-MLCL(0:0/10:0/18:1(9Z)/18:1(9Z)); enzyme: Cld1p (N1P9W4)
6. 2-MLCL(10:0/18:1(9Z)/18:1(9Z)/0:0) => CL(10:0/18:1(9Z)/18:1(9Z)/24:0); enzyme: Taz1p (N1NWI7)

Pathway: Cardiolipin Biosynthesis CL(10:0/18:1(9Z)/18:1(9Z)/24:0) (PW005772)